One subsystem of KBase model GCF_000202635.1, a genome-scale metabolic model of Microbacterium testaceum StLB037: 3 reactions and 7 genes.
The model file names no subsystems; reactions are grouped by the subsystem or pathway that their identifiers have in BiGG, VMH, KEGG or MetaCyc, so a group may be only a fragment of its pathway.

- H2O2 + 2 GSH -> 2 H2O + Oxidized glutathione in the cytosol. Glutathione:hydrogen-peroxide oxidoreductase (EC 1.11.1.9), encoded by MTES_RS10815.
- H2O + GSH <-> L-Glutamate + Cys-Gly in the cytosol. glutathione gamma-glutamylaminopeptidase (EC 2.3.2.2, 3.4.19.13), encoded by MTES_RS15350.
- H2O + Cys-Gly <-> Glycine + L-Cysteine in the cytosol. L-cysteinylglycine dipeptidase (EC 3.4.11.1, 3.4.11.2, 3.4.11.23), encoded by (MTES_RS16120 and MTES_RS04400 and MTES_RS00200) or MTES_RS17140 or MTES_RS16405.

Genes: MTES_RS16120, MTES_RS04400, MTES_RS00200, MTES_RS17140, MTES_RS16405, MTES_RS10815, MTES_RS15350

Subsystem: Glutathione metabolism